One subsystem of Pre-synaptic neuron GSMM (SchroederLabWSU/ecMMU1868-TPS), a genome-scale metabolic model of Mus musculus: 1091 reactions and 60 genes (part 1 of 7).

reaction | equation | compartment | EC | gene rule | PMID
Fatty acyl-CoA desaturase (n-C18:2CoA -> n-C18:3CoA) | H+ + Alpha-Linolenoyl Coenzyme A + NADH + Oxygen + 377.305 prot_F2WWK5 -> 2 H2O + NAD+ + Stearidonoyl Coenzyme A | cytoplasm | - | Fads2 | -
Fatty-acyl-CoA elongation (n-C20:4CoA) | 5 H+ + Malonyl Coenzyme A + 4 NADPH + Oxygen + 5.52426 prot_V9GXI2 + Stearidonoyl Coenzyme A -> CO2 + CoA + (8Z,11Z,14Z,17Z)-Eicosatetraenoyl Coenzyme A + 3 H2O + 4 NADP+ | cytoplasm | - | Elovl4 | -
Fatty acyl-CoA desaturase (n-C20:4CoA -> n-C20:5CoA) | (8Z,11Z,14Z,17Z)-Eicosatetraenoyl Coenzyme A + H+ + NADH + Oxygen + 3226.63 prot_A0A494BAD7 -> 2 H2O + NAD+ + Eicosa-5,8,11,14,17-All-Cis-Pentaenoyl Coenzyme A | cytoplasm | - | Fads1 | -
Fatty-acyl-CoA elongation (n-C20:5CoA) | 5 H+ + Malonyl Coenzyme A + 4 NADPH + Oxygen + 5.88914 prot_V9GXI2 + Eicosa-5,8,11,14,17-All-Cis-Pentaenoyl Coenzyme A -> Docosa-7,10,13,16,19-All-Cis-Pentaenoyl Coenzyme A + CO2 + CoA + 3 H2O + 4 NADP+ | cytoplasm | - | Elovl4 | -
HMR 2495 | Docosa-7,10,13,16,19-All-Cis-Pentaenoyl Coenzyme A + H+ + NADPH + Oxygen + 0.912804 prot_standard -> Cervonyl Coenzyme A + 2 H2O + NADP+ | cytoplasm | - | - | -
Fatty-acyl-CoA elongation (n-C20:5CoA) | 5 H+ + Malonyl Coenzyme A + 4 NADPH + Oxygen + 4.53799 prot_A0A0G2JGX5 + Eicosa-5,8,11,14,17-All-Cis-Pentaenoyl Coenzyme A -> Docosa-7,10,13,16,19-All-Cis-Pentaenoyl Coenzyme A + CO2 + CoA + 3 H2O + 4 NADP+ | cytoplasm | - | Elovl6 | -
Fatty-acyl-CoA elongation (n-C20:5CoA) | 5 H+ + Malonyl Coenzyme A + 4 NADPH + Oxygen + 0.100735 prot_D3Z136 + Eicosa-5,8,11,14,17-All-Cis-Pentaenoyl Coenzyme A -> Docosa-7,10,13,16,19-All-Cis-Pentaenoyl Coenzyme A + CO2 + CoA + 3 H2O + 4 NADP+ | cytoplasm | - | Elovl5 | -
Fatty-acyl-CoA elongation (n-C20:5CoA) | 5 H+ + Malonyl Coenzyme A + 4 NADPH + Oxygen + 0.378893 prot_A0A0R4J1P7 + Eicosa-5,8,11,14,17-All-Cis-Pentaenoyl Coenzyme A -> Docosa-7,10,13,16,19-All-Cis-Pentaenoyl Coenzyme A + CO2 + CoA + 3 H2O + 4 NADP+ | cytoplasm | - | Elovl2 | -
HMR 2484 | (8Z,11Z,14Z,17Z)-Eicosatetraenoyl Coenzyme A + H+ + NADPH + Oxygen + 377.305 prot_F2WWK5 -> 2 H2O + NADP+ + Eicosa-5,8,11,14,17-All-Cis-Pentaenoyl Coenzyme A | cytoplasm | - | Fads2 | -
HMR 2484 | (8Z,11Z,14Z,17Z)-Eicosatetraenoyl Coenzyme A + H+ + NADPH + Oxygen + 0.340733 prot_A0A494BAD7 -> 2 H2O + NADP+ + Eicosa-5,8,11,14,17-All-Cis-Pentaenoyl Coenzyme A | cytoplasm | - | Fads1 | -
HMR 2484 | (8Z,11Z,14Z,17Z)-Eicosatetraenoyl Coenzyme A + H+ + NADPH + Oxygen + 10.5786 prot_Q3T9H9 -> 2 H2O + NADP+ + Eicosa-5,8,11,14,17-All-Cis-Pentaenoyl Coenzyme A | cytoplasm | - | Fads3 | -
Fatty-acyl-CoA elongation (n-C20:4CoA) | 5 H+ + Malonyl Coenzyme A + 4 NADPH + Oxygen + 4.0253 prot_A0A0G2JGX5 + Stearidonoyl Coenzyme A -> CO2 + CoA + (8Z,11Z,14Z,17Z)-Eicosatetraenoyl Coenzyme A + 3 H2O + 4 NADP+ | cytoplasm | - | Elovl6 | -
Fatty-acyl-CoA elongation (n-C20:4CoA) | 5 H+ + Malonyl Coenzyme A + 4 NADPH + Oxygen + 0.100735 prot_D3Z136 + Stearidonoyl Coenzyme A -> CO2 + CoA + (8Z,11Z,14Z,17Z)-Eicosatetraenoyl Coenzyme A + 3 H2O + 4 NADP+ | cytoplasm | - | Elovl5 | -
Fatty-acyl-CoA elongation (n-C20:4CoA) | 5 H+ + Malonyl Coenzyme A + 4 NADPH + Oxygen + 0.378893 prot_A0A0R4J1P7 + Stearidonoyl Coenzyme A -> CO2 + CoA + (8Z,11Z,14Z,17Z)-Eicosatetraenoyl Coenzyme A + 3 H2O + 4 NADP+ | cytoplasm | - | Elovl2 | -
Linoleoyl-CoA, hydrogen-donor:oxygen oxidoreductase | H+ + Linoleic Coenzyme A + NADH + Oxygen + 377.305 prot_F2WWK5 -> 2 H2O + Gamma-Linolenoyl Coenzyme A + NAD+ | cytoplasm | - | Fads2 | -
Fatty-acyl-CoA elongation (n-C18:3CoA) | 5 H+ + Gamma-Linolenoyl Coenzyme A + Malonyl Coenzyme A + 4 NADPH + Oxygen + 5.88914 prot_V9GXI2 -> CO2 + CoA + Dihomo-Gamma-Linolenyl Coenzyme A + 3 H2O + 4 NADP+ | cytoplasm | - | Elovl4 | -
Fatty acyl-CoA desaturase (n-C20:3CoA -> n-C20:4CoA) | Dihomo-Gamma-Linolenyl Coenzyme A + H+ + NADH + Oxygen + 3226.63 prot_A0A494BAD7 -> Arachidonoyl Coenzyme A + 2 H2O + NAD+ | cytoplasm | - | Fads1 | -
Fatty-acyl-CoA elongation (n-C20:4CoA) | Arachidonoyl Coenzyme A + 5 H+ + Malonyl Coenzyme A + 4 NADPH + Oxygen + 5.63085 prot_V9GXI2 -> Adrenoyl Coenzyme A + CO2 + CoA + 3 H2O + 4 NADP+ | cytoplasm | - | Elovl4 | -
HMR 2393 | Adrenoyl Coenzyme A + H+ + NADPH + Oxygen + 0.912804 prot_standard -> (4Z,7Z,10Z,13Z,16Z)-Docosapentaenoyl Coenzyme A + 2 H2O + NADP+ | cytoplasm | - | - | -
Very-Long-Chain 3-Oxoacyl Coenzyme A Synthase | Adrenoyl Coenzyme A + H+ + Malonyl Coenzyme A + 0.533462 prot_D3Z136 -> 3-Oxo-Tetracosa-9,12,15,18-All-Cis-Tetraenoyl Coenzyme A + CO2 + CoA | cytoplasm | - | Elovl5 | -
Very-Long-Chain 3-Oxoacyl Coenzyme A Synthase | Adrenoyl Coenzyme A + H+ + Malonyl Coenzyme A + 0.330225 prot_Q4V9V3 -> 3-Oxo-Tetracosa-9,12,15,18-All-Cis-Tetraenoyl Coenzyme A + CO2 + CoA | cytoplasm | - | Elovl1 | -
Very-Long-Chain 3-Oxoacyl Coenzyme A Synthase | Adrenoyl Coenzyme A + H+ + Malonyl Coenzyme A + 5.88914 prot_V9GXI2 -> 3-Oxo-Tetracosa-9,12,15,18-All-Cis-Tetraenoyl Coenzyme A + CO2 + CoA | cytoplasm | - | Elovl4 | -
Very-Long-Chain 3-Oxoacyl Coenzyme A Synthase | Adrenoyl Coenzyme A + H+ + Malonyl Coenzyme A + 1.28388 prot_A0A498WFQ4 -> 3-Oxo-Tetracosa-9,12,15,18-All-Cis-Tetraenoyl Coenzyme A + CO2 + CoA | cytoplasm | - | Elovl3 | -
Very-Long-Chain 3-Oxoacyl Coenzyme A Synthase | Adrenoyl Coenzyme A + H+ + Malonyl Coenzyme A + 49.8912 prot_Q9D2Y9 -> 3-Oxo-Tetracosa-9,12,15,18-All-Cis-Tetraenoyl Coenzyme A + CO2 + CoA | cytoplasm | - | Elovl7 | -
Very-Long-Chain 3-Oxoacyl Coenzyme A Synthase | Adrenoyl Coenzyme A + H+ + Malonyl Coenzyme A + 126.465 prot_A0A0G2JGX5 -> 3-Oxo-Tetracosa-9,12,15,18-All-Cis-Tetraenoyl Coenzyme A + CO2 + CoA | cytoplasm | - | Elovl6 | -
Very-Long-Chain 3-Oxoacyl Coenzyme A Synthase | Adrenoyl Coenzyme A + H+ + Malonyl Coenzyme A + 1.59537 prot_A0A0R4J1P7 -> 3-Oxo-Tetracosa-9,12,15,18-All-Cis-Tetraenoyl Coenzyme A + CO2 + CoA | cytoplasm | - | Elovl2 | -
Fatty-acyl-CoA elongation (n-C20:4CoA) | Arachidonoyl Coenzyme A + 5 H+ + Malonyl Coenzyme A + 4 NADPH + Oxygen + 4.07808 prot_A0A0G2JGX5 -> Adrenoyl Coenzyme A + CO2 + CoA + 3 H2O + 4 NADP+ | cytoplasm | - | Elovl6 | -
Fatty-acyl-CoA elongation (n-C20:4CoA) | Arachidonoyl Coenzyme A + 5 H+ + Malonyl Coenzyme A + 4 NADPH + Oxygen + 0.100735 prot_D3Z136 -> Adrenoyl Coenzyme A + CO2 + CoA + 3 H2O + 4 NADP+ | cytoplasm | - | Elovl5 | -
Fatty-acyl-CoA elongation (n-C20:4CoA) | Arachidonoyl Coenzyme A + 5 H+ + Malonyl Coenzyme A + 4 NADPH + Oxygen + 0.378893 prot_A0A0R4J1P7 -> Adrenoyl Coenzyme A + CO2 + CoA + 3 H2O + 4 NADP+ | cytoplasm | - | Elovl2 | -
HMR 2380 | Dihomo-Gamma-Linolenyl Coenzyme A + H+ + NADPH + Oxygen + 377.305 prot_F2WWK5 -> Arachidonoyl Coenzyme A + 2 H2O + NADP+ | cytoplasm | - | Fads2 | -
HMR 2380 | Dihomo-Gamma-Linolenyl Coenzyme A + H+ + NADPH + Oxygen + 0.340733 prot_A0A494BAD7 -> Arachidonoyl Coenzyme A + 2 H2O + NADP+ | cytoplasm | - | Fads1 | -
HMR 2380 | Dihomo-Gamma-Linolenyl Coenzyme A + H+ + NADPH + Oxygen + 10.5786 prot_Q3T9H9 -> Arachidonoyl Coenzyme A + 2 H2O + NADP+ | cytoplasm | - | Fads3 | -
Fatty-acyl-CoA elongation (n-C18:3CoA) | 5 H+ + Gamma-Linolenoyl Coenzyme A + Malonyl Coenzyme A + 4 NADPH + Oxygen + 4.53799 prot_A0A0G2JGX5 -> CO2 + CoA + Dihomo-Gamma-Linolenyl Coenzyme A + 3 H2O + 4 NADP+ | cytoplasm | - | Elovl6 | -
Fatty-acyl-CoA elongation (n-C18:3CoA) | 5 H+ + Gamma-Linolenoyl Coenzyme A + Malonyl Coenzyme A + 4 NADPH + Oxygen + 0.100735 prot_D3Z136 -> CO2 + CoA + Dihomo-Gamma-Linolenyl Coenzyme A + 3 H2O + 4 NADP+ | cytoplasm | - | Elovl5 | -
Fatty-acyl-CoA elongation (n-C18:3CoA) | 5 H+ + Gamma-Linolenoyl Coenzyme A + Malonyl Coenzyme A + 4 NADPH + Oxygen + 0.378893 prot_A0A0R4J1P7 -> CO2 + CoA + Dihomo-Gamma-Linolenyl Coenzyme A + 3 H2O + 4 NADP+ | cytoplasm | - | Elovl2 | -
Linoleoyl-CoA, hydrogen-donor:oxygen oxidoreductase | H+ + Linoleic Coenzyme A + NADH + Oxygen + 0.378006 prot_A0A494BAD7 -> 2 H2O + Gamma-Linolenoyl Coenzyme A + NAD+ | cytoplasm | - | Fads1 | -
Fatty acyl-CoA desaturase (n-C22:4CoA -> n-C22:5CoA) | Adrenoyl Coenzyme A [peroxisome] + H+ [peroxisome] + NADH [peroxisome] + Oxygen [peroxisome] + 0.912804 prot_standard [cytoplasm] -> (4Z,7Z,10Z,13Z,16Z)-Docosapentaenoyl Coenzyme A [peroxisome] + 2 H2O [peroxisome] + NAD+ [peroxisome] | several | - | - | -
Fatty acyl-CoA desaturase (n-C22:5CoA -> n-C22:6CoA) | Docosa-7,10,13,16,19-All-Cis-Pentaenoyl Coenzyme A [peroxisome] + H+ [peroxisome] + NADH [peroxisome] + Oxygen [peroxisome] + 0.912804 prot_standard [cytoplasm] -> Cervonyl Coenzyme A [peroxisome] + 2 H2O [peroxisome] + NAD+ [peroxisome] | several | - | - | -
Fatty acyl-CoA desaturase (n-C24:5CoA -> n-C24:6CoA) | H+ + NADH + Oxygen + 377.305 prot_F2WWK5 + (9Z,12Z,15Z,18Z,21Z)-Tetracosapentaenoyl Coenzyme A -> 2 H2O + NAD+ + Tetracosa-6,9,12,15,18,21-All-Cis-Hexaenoyl Coenzyme A | cytoplasm | - | Fads2 | -
Fatty-acid--CoA ligase | ATP + CoA + 1.50764 prot_Q9QUJ7 + Vaccenic Acid -> AMP + Diphosphate + 11Z-Octadecenoyl Coenzyme A | cytoplasm | - | Acsl4 | -
Very-Long-Chain 3-Oxoacyl Coenzyme A Synthase | H+ + Malonyl Coenzyme A + 0.533462 prot_D3Z136 + 11Z-Octadecenoyl Coenzyme A -> 3-Oxo-13-Cis-Eicosenoyl Coenzyme A + CO2 + CoA | cytoplasm | - | Elovl5 | -
Very-Long-Chain 3-Oxoacyl Coenzyme A Reductase | 3-Oxo-13-Cis-Eicosenoyl Coenzyme A + H+ + NADPH + 0.767342 prot_O70503 -> 3(S)-Hydroxy-13-Cis-Eicosenoyl Coenzyme A + NADP+ | cytoplasm | - | Hsd17b12 | -
Very-Long-Chain (3R)-3-Hydroxyacyl Coenzyme A Dehydratase | 3(S)-Hydroxy-13-Cis-Eicosenoyl Coenzyme A + 1.27456e-05 prot_Q8K2C9 -> Trans,Cis-2,13-Eicosadienoyl Coenzyme A + H2O | cytoplasm | - | Hacd3 | -
Very-Long-Chain Enoyl Coenzyme A Reductase | Trans,Cis-2,13-Eicosadienoyl Coenzyme A + H+ + NADPH + 196.451 prot_Q14C44 -> 13Z-Eicosenoyl Coenzyme A + NADP+ | cytoplasm | - | Tecr | -
Very-Long-Chain Enoyl Coenzyme A Reductase | Trans,Cis-2,13-Eicosadienoyl Coenzyme A + H+ + NADPH + 17.0749 prot_F6V7S2 -> 13Z-Eicosenoyl Coenzyme A + NADP+ | cytoplasm | - | Tecrl | -
Very-Long-Chain (3R)-3-Hydroxyacyl Coenzyme A Dehydratase | 3(S)-Hydroxy-13-Cis-Eicosenoyl Coenzyme A + 3.35934e-06 prot_Q9CQJ1 -> Trans,Cis-2,13-Eicosadienoyl Coenzyme A + H2O | cytoplasm | - | Higd2a | -
Very-Long-Chain (3R)-3-Hydroxyacyl Coenzyme A Dehydratase | 3(S)-Hydroxy-13-Cis-Eicosenoyl Coenzyme A + 5.52187e-06 prot_A2AQ81 -> Trans,Cis-2,13-Eicosadienoyl Coenzyme A + H2O | cytoplasm | - | Hacd1 | -
Very-Long-Chain (3R)-3-Hydroxyacyl Coenzyme A Dehydratase | 3(S)-Hydroxy-13-Cis-Eicosenoyl Coenzyme A + 8.04817e-06 prot_A2AKM2 -> Trans,Cis-2,13-Eicosadienoyl Coenzyme A + H2O | cytoplasm | - | Hacd4 | -
Very-Long-Chain (3R)-3-Hydroxyacyl Coenzyme A Dehydratase | 3(S)-Hydroxy-13-Cis-Eicosenoyl Coenzyme A + 8.39303e-06 prot_Q9D3B1 -> Trans,Cis-2,13-Eicosadienoyl Coenzyme A + H2O | cytoplasm | - | Hacd2 | -
Very-Long-Chain 3-Oxoacyl Coenzyme A Synthase | H+ + Malonyl Coenzyme A + 0.330225 prot_Q4V9V3 + 11Z-Octadecenoyl Coenzyme A -> 3-Oxo-13-Cis-Eicosenoyl Coenzyme A + CO2 + CoA | cytoplasm | - | Elovl1 | -
Very-Long-Chain 3-Oxoacyl Coenzyme A Synthase | H+ + Malonyl Coenzyme A + 5.88914 prot_V9GXI2 + 11Z-Octadecenoyl Coenzyme A -> 3-Oxo-13-Cis-Eicosenoyl Coenzyme A + CO2 + CoA | cytoplasm | - | Elovl4 | -
Very-Long-Chain 3-Oxoacyl Coenzyme A Synthase | H+ + Malonyl Coenzyme A + 1.28388 prot_A0A498WFQ4 + 11Z-Octadecenoyl Coenzyme A -> 3-Oxo-13-Cis-Eicosenoyl Coenzyme A + CO2 + CoA | cytoplasm | - | Elovl3 | -
Very-Long-Chain 3-Oxoacyl Coenzyme A Synthase | H+ + Malonyl Coenzyme A + 49.8912 prot_Q9D2Y9 + 11Z-Octadecenoyl Coenzyme A -> 3-Oxo-13-Cis-Eicosenoyl Coenzyme A + CO2 + CoA | cytoplasm | - | Elovl7 | -
Very-Long-Chain 3-Oxoacyl Coenzyme A Synthase | H+ + Malonyl Coenzyme A + 126.465 prot_A0A0G2JGX5 + 11Z-Octadecenoyl Coenzyme A -> 3-Oxo-13-Cis-Eicosenoyl Coenzyme A + CO2 + CoA | cytoplasm | - | Elovl6 | -
Very-Long-Chain 3-Oxoacyl Coenzyme A Synthase | H+ + Malonyl Coenzyme A + 1.59537 prot_A0A0R4J1P7 + 11Z-Octadecenoyl Coenzyme A -> 3-Oxo-13-Cis-Eicosenoyl Coenzyme A + CO2 + CoA | cytoplasm | - | Elovl2 | -
Fatty-acid--CoA ligase | ATP + CoA + 386.645 prot_D3YZ56 + Vaccenic Acid -> AMP + Diphosphate + 11Z-Octadecenoyl Coenzyme A | cytoplasm | - | Acsbg1 | -
Fatty-acid--CoA ligase | ATP + CoA + 14.3669 prot_D3Z4I4 + Vaccenic Acid -> AMP + Diphosphate + 11Z-Octadecenoyl Coenzyme A | cytoplasm | - | Acsl3 | -
Fatty-acid--CoA ligase | ATP + CoA + 8.9945 prot_Q2XU92 + Vaccenic Acid -> AMP + Diphosphate + 11Z-Octadecenoyl Coenzyme A | cytoplasm | - | Acsbg2 | -
Fatty-acid--CoA ligase | ATP + CoA + 5.5421 prot_O35488 + Vaccenic Acid -> AMP + Diphosphate + 11Z-Octadecenoyl Coenzyme A | cytoplasm | - | Slc27a2 | -
Fatty-acid--CoA ligase | ATP + CoA + 0.00151309 prot_A0A1B0GRS8 + Vaccenic Acid -> AMP + Diphosphate + 11Z-Octadecenoyl Coenzyme A | cytoplasm | - | Acsl1 | -
Fatty-acid--CoA ligase | ATP + CoA + 9.34967 prot_B1ARG5 + Vaccenic Acid -> AMP + Diphosphate + 11Z-Octadecenoyl Coenzyme A | cytoplasm | - | Acsl6 | -
Fatty-acid--CoA ligase | ATP + CoA + 2457.99 prot_A0A286YCF3 + Vaccenic Acid -> AMP + Diphosphate + 11Z-Octadecenoyl Coenzyme A | cytoplasm | - | Acsl5 | -
Fatty acyl CoA synthase  n C80CoA   lumped reaction | Acetyl Coenzyme A + 9 H+ + 3 Malonyl Coenzyme A + 6 NADPH + 0.137239 prot_A0A0U1RNJ1 -> 3 CO2 + 3 CoA + 3 H2O + 6 NADP+ + Octanoyl Coenzyme A (N-C8:0 Coenzyme A) | cytoplasm | 2.3.1.86 | Fasn | -
Fatty acyl CoA synthase  n C100CoA | 3 H+ + Malonyl Coenzyme A + 2 NADPH + Octanoyl Coenzyme A (N-C8:0 Coenzyme A) + 0.137239 prot_A0A0U1RNJ1 -> CO2 + CoA + Decanoyl Coenzyme A (N-C10:0 Coenzyme A) + H2O + 2 NADP+ | cytoplasm | 2.3.1.86 | Fasn | -
Fatty acyl CoA synthase  n C120CoA | Decanoyl Coenzyme A (N-C10:0 Coenzyme A) + 3 H+ + Malonyl Coenzyme A + 2 NADPH + 0.137239 prot_A0A0U1RNJ1 -> CO2 + CoA + Lauroyl Coenzyme A + H2O + 2 NADP+ | cytoplasm | 2.3.1.86 | Fasn | -
Fatty acyl CoA synthase  n C140CoA | Lauroyl Coenzyme A + 3 H+ + Malonyl Coenzyme A + 2 NADPH + 0.137239 prot_A0A0U1RNJ1 -> CO2 + CoA + H2O + 2 NADP+ + Myristoyl Coenzyme A | cytoplasm | 2.3.1.86 | Fasn | -
Desaturation of Myristic Acid to 9-Tetradecenoic Acid | H+ + NADH + Oxygen + 377.305 prot_F2WWK5 + Myristoyl Coenzyme A -> 2 H2O + NAD+ + Tetradecenoyl Coenzyme A (N-C14:1) | cytoplasm | - | Fads2 | -
Fatty acyl CoA synthase  n C160CoA | 3 H+ + Malonyl Coenzyme A + 2 NADPH + 0.137239 prot_A0A0U1RNJ1 + Myristoyl Coenzyme A -> CO2 + CoA + H2O + 2 NADP+ + Palmitoyl Coenzyme A (N-C16:0 Coenzyme A) | cytoplasm | 2.3.1.86 | Fasn | -
Palmitoyl-CoA desaturase (n-C16:0CoA -> n-C16:1CoA) | H+ + NADH + Oxygen + Palmitoyl Coenzyme A (N-C16:0 Coenzyme A) + 10428.4 prot_P13516 -> 2 H2O + Palmitoleyl Coenzyme A + NAD+ | cytoplasm | - | Scd1 | -
RE3241 | H+ + Palmitoleyl Coenzyme A + Malonyl Coenzyme A + 3.87913 prot_V9GXI2 -> 3-Oxo-Cis-9-Octadecenoyl Coenzyme A + CO2 + CoA | cytoplasm | - | Elovl4 | -
RE3242 | 3-Oxo-Cis-9-Octadecenoyl Coenzyme A + H+ + NADPH + 0.912804 prot_standard -> 3(S)-Hydroxy-Cis-9-Octadecenoyl Coenzyme A + NADP+ | cytoplasm | - | - | -
RE3242 (reversible) | 3(S)-Hydroxy-Cis-9-Octadecenoyl Coenzyme A + NADP+ + 0.912804 prot_standard -> 3-Oxo-Cis-9-Octadecenoyl Coenzyme A + H+ + NADPH | cytoplasm | - | - | -
RE3243 | 3(S)-Hydroxy-Cis-9-Octadecenoyl Coenzyme A + 0.912804 prot_standard -> Trans,Cis-2,9-Octadecadienoyl Coenzyme A + H2O | cytoplasm | - | - | -
RE3243 (reversible) | Trans,Cis-2,9-Octadecadienoyl Coenzyme A + H2O + 0.912804 prot_standard -> 3(S)-Hydroxy-Cis-9-Octadecenoyl Coenzyme A | cytoplasm | - | - | -
RE3244 | Trans,Cis-2,9-Octadecadienoyl Coenzyme A + H+ + NADPH + 0.912804 prot_standard -> NADP+ + Octadecenoyl Coenzyme A (N-C18:1 Coenzyme A) | cytoplasm | - | - | -
Fatty acyl-CoA desaturase (n-C18:1CoA -> n-C18:2CoA) | H+ + NADH + Oxygen + Octadecenoyl Coenzyme A (N-C18:1 Coenzyme A) + 377.305 prot_F2WWK5 -> 2 H2O + (6Z,9Z)-Octadecadienoyl Coenzyme A + NAD+ | cytoplasm | - | Fads2 | -
Very-Long-Chain 3-Oxoacyl Coenzyme A Synthase | H+ + (6Z,9Z)-Octadecadienoyl Coenzyme A + Malonyl Coenzyme A + 0.533462 prot_D3Z136 -> 3-Oxo-Eicosadienoyl Coenzyme A + CO2 + CoA | cytoplasm | - | Elovl5 | -
Very-Long-Chain 3-Oxoacyl Coenzyme A Reductase | 3-Oxo-Eicosadienoyl Coenzyme A + H+ + NADPH + 0.767342 prot_O70503 -> 3(S)-Hydroxy-3-Oxo-Eicosadienoyl Coenzyme A + NADP+ | cytoplasm | - | Hsd17b12 | -
Very-Long-Chain (3R)-3-Hydroxyacyl Coenzyme A Dehydratase | 3(S)-Hydroxy-3-Oxo-Eicosadienoyl Coenzyme A + 1.27456e-05 prot_Q8K2C9 -> Trans,Cis-2,8,11-Eicosatrienoyl Coenzyme A + H2O | cytoplasm | - | Hacd3 | -
Very-Long-Chain Enoyl Coenzyme A Reductase | Trans,Cis-2,8,11-Eicosatrienoyl Coenzyme A + H+ + NADPH + 196.451 prot_Q14C44 -> 8Z,11Z-Eicosadienoyl Coenzyme A + NADP+ | cytoplasm | - | Tecr | -
HMR 2365 | 8Z,11Z-Eicosadienoyl Coenzyme A + H+ + NADPH + Oxygen + 377.305 prot_F2WWK5 -> 5Z,8Z,11Z-Eicosatrienoyl Coenzyme A + 2 H2O + NADP+ | cytoplasm | - | Fads2 | -
HMR 2365 | 8Z,11Z-Eicosadienoyl Coenzyme A + H+ + NADPH + Oxygen + 0.340733 prot_A0A494BAD7 -> 5Z,8Z,11Z-Eicosatrienoyl Coenzyme A + 2 H2O + NADP+ | cytoplasm | - | Fads1 | -
HMR 2365 | 8Z,11Z-Eicosadienoyl Coenzyme A + H+ + NADPH + Oxygen + 10.5786 prot_Q3T9H9 -> 5Z,8Z,11Z-Eicosatrienoyl Coenzyme A + 2 H2O + NADP+ | cytoplasm | - | Fads3 | -
Very-Long-Chain Enoyl Coenzyme A Reductase | Trans,Cis-2,8,11-Eicosatrienoyl Coenzyme A + H+ + NADPH + 17.0749 prot_F6V7S2 -> 8Z,11Z-Eicosadienoyl Coenzyme A + NADP+ | cytoplasm | - | Tecrl | -
Very-Long-Chain (3R)-3-Hydroxyacyl Coenzyme A Dehydratase | 3(S)-Hydroxy-3-Oxo-Eicosadienoyl Coenzyme A + 3.35934e-06 prot_Q9CQJ1 -> Trans,Cis-2,8,11-Eicosatrienoyl Coenzyme A + H2O | cytoplasm | - | Higd2a | -
Very-Long-Chain (3R)-3-Hydroxyacyl Coenzyme A Dehydratase | 3(S)-Hydroxy-3-Oxo-Eicosadienoyl Coenzyme A + 5.52187e-06 prot_A2AQ81 -> Trans,Cis-2,8,11-Eicosatrienoyl Coenzyme A + H2O | cytoplasm | - | Hacd1 | -
Very-Long-Chain (3R)-3-Hydroxyacyl Coenzyme A Dehydratase | 3(S)-Hydroxy-3-Oxo-Eicosadienoyl Coenzyme A + 8.04817e-06 prot_A2AKM2 -> Trans,Cis-2,8,11-Eicosatrienoyl Coenzyme A + H2O | cytoplasm | - | Hacd4 | -
Very-Long-Chain (3R)-3-Hydroxyacyl Coenzyme A Dehydratase | 3(S)-Hydroxy-3-Oxo-Eicosadienoyl Coenzyme A + 8.39303e-06 prot_Q9D3B1 -> Trans,Cis-2,8,11-Eicosatrienoyl Coenzyme A + H2O | cytoplasm | - | Hacd2 | -
Very-Long-Chain 3-Oxoacyl Coenzyme A Synthase | H+ + (6Z,9Z)-Octadecadienoyl Coenzyme A + Malonyl Coenzyme A + 0.330225 prot_Q4V9V3 -> 3-Oxo-Eicosadienoyl Coenzyme A + CO2 + CoA | cytoplasm | - | Elovl1 | -
Very-Long-Chain 3-Oxoacyl Coenzyme A Synthase | H+ + (6Z,9Z)-Octadecadienoyl Coenzyme A + Malonyl Coenzyme A + 5.88914 prot_V9GXI2 -> 3-Oxo-Eicosadienoyl Coenzyme A + CO2 + CoA | cytoplasm | - | Elovl4 | -
Very-Long-Chain 3-Oxoacyl Coenzyme A Synthase | H+ + (6Z,9Z)-Octadecadienoyl Coenzyme A + Malonyl Coenzyme A + 1.28388 prot_A0A498WFQ4 -> 3-Oxo-Eicosadienoyl Coenzyme A + CO2 + CoA | cytoplasm | - | Elovl3 | -
Very-Long-Chain 3-Oxoacyl Coenzyme A Synthase | H+ + (6Z,9Z)-Octadecadienoyl Coenzyme A + Malonyl Coenzyme A + 49.8912 prot_Q9D2Y9 -> 3-Oxo-Eicosadienoyl Coenzyme A + CO2 + CoA | cytoplasm | - | Elovl7 | -
Very-Long-Chain 3-Oxoacyl Coenzyme A Synthase | H+ + (6Z,9Z)-Octadecadienoyl Coenzyme A + Malonyl Coenzyme A + 126.465 prot_A0A0G2JGX5 -> 3-Oxo-Eicosadienoyl Coenzyme A + CO2 + CoA | cytoplasm | - | Elovl6 | -
Very-Long-Chain 3-Oxoacyl Coenzyme A Synthase | H+ + (6Z,9Z)-Octadecadienoyl Coenzyme A + Malonyl Coenzyme A + 1.59537 prot_A0A0R4J1P7 -> 3-Oxo-Eicosadienoyl Coenzyme A + CO2 + CoA | cytoplasm | - | Elovl2 | -
Fatty-acid-CoA thioesterase (octadecenoate) | H2O + Octadecenoyl Coenzyme A (N-C18:1 Coenzyme A) + 0.912804 prot_standard -> CoA + H+ + Octadecenoate (N-C18:1) | cytoplasm | - | - | -
Fatty-acid-CoA thioesterase (octadecenoate) (reversible) | CoA + H+ + Octadecenoate (N-C18:1) + 0.912804 prot_standard -> H2O + Octadecenoyl Coenzyme A (N-C18:1 Coenzyme A) | cytoplasm | - | - | -
HMR 2359 | H+ + NADPH + Oxygen + Octadecenoyl Coenzyme A (N-C18:1 Coenzyme A) + 377.305 prot_F2WWK5 -> 2 H2O + (6Z,9Z)-Octadecadienoyl Coenzyme A + NADP+ | cytoplasm | - | Fads2 | -
HMR 2359 | H+ + NADPH + Oxygen + Octadecenoyl Coenzyme A (N-C18:1 Coenzyme A) + 0.340733 prot_A0A494BAD7 -> 2 H2O + (6Z,9Z)-Octadecadienoyl Coenzyme A + NADP+ | cytoplasm | - | Fads1 | -
HMR 2359 | H+ + NADPH + Oxygen + Octadecenoyl Coenzyme A (N-C18:1 Coenzyme A) + 10.5786 prot_Q3T9H9 -> 2 H2O + (6Z,9Z)-Octadecadienoyl Coenzyme A + NADP+ | cytoplasm | - | Fads3 | -
RE3224 | H+ + Malonyl Coenzyme A + Octadecenoyl Coenzyme A (N-C18:1 Coenzyme A) + 5.88914 prot_V9GXI2 -> 3-Oxo-11-Cis-Eicosenoyl Coenzyme A + CO2 + CoA | cytoplasm | - | Elovl4 | -
RE3227 | 3-Oxo-11-Cis-Eicosenoyl Coenzyme A + H+ + NADPH + 0.912804 prot_standard -> 3(S)-Hydroxy-11-Cis-Eicosenoyl Coenzyme A + NADP+ | cytoplasm | - | - | -
RE3227 (reversible) | 3(S)-Hydroxy-11-Cis-Eicosenoyl Coenzyme A + NADP+ + 0.912804 prot_standard -> 3-Oxo-11-Cis-Eicosenoyl Coenzyme A + H+ + NADPH | cytoplasm | - | - | -
RE3228 | 3(S)-Hydroxy-11-Cis-Eicosenoyl Coenzyme A + 0.912804 prot_standard -> Trans,Cis-2,11-Eicosadienoyl Coenzyme A + H2O | cytoplasm | - | - | -
RE3228 (reversible) | Trans,Cis-2,11-Eicosadienoyl Coenzyme A + H2O + 0.912804 prot_standard -> 3(S)-Hydroxy-11-Cis-Eicosenoyl Coenzyme A | cytoplasm | - | - | -
RE3229 | Trans,Cis-2,11-Eicosadienoyl Coenzyme A + H+ + NADPH + 0.912804 prot_standard -> 11Z-Eicosenoyl Coenzyme A + NADP+ | cytoplasm | - | - | -
RE3225 | 11Z-Eicosenoyl Coenzyme A + H+ + Malonyl Coenzyme A + 5.88914 prot_V9GXI2 -> 3-Oxo-13Cis-Docosenoyl Coenzyme A + CO2 + CoA | cytoplasm | - | Elovl4 | -
RE3230 | 3-Oxo-13Cis-Docosenoyl Coenzyme A + H+ + NADPH + 0.912804 prot_standard -> 3(S)-Hydroxy-13Cis-Docosenoyl Coenzyme A + NADP+ | cytoplasm | - | - | -
RE3230 (reversible) | 3(S)-Hydroxy-13Cis-Docosenoyl Coenzyme A + NADP+ + 0.912804 prot_standard -> 3-Oxo-13Cis-Docosenoyl Coenzyme A + H+ + NADPH | cytoplasm | - | - | -
RE3231 | 3(S)-Hydroxy-13Cis-Docosenoyl Coenzyme A + 0.912804 prot_standard -> Trans,Cis-2,13-Docosadienoyl Coenzyme A + H2O | cytoplasm | - | - | -
RE3231 (reversible) | Trans,Cis-2,13-Docosadienoyl Coenzyme A + H2O + 0.912804 prot_standard -> 3(S)-Hydroxy-13Cis-Docosenoyl Coenzyme A | cytoplasm | - | - | -
RE3232 | Trans,Cis-2,13-Docosadienoyl Coenzyme A + H+ + NADPH + 0.912804 prot_standard -> Docosenoyl Coenzyme A + NADP+ | cytoplasm | - | - | -
RE3226 | Docosenoyl Coenzyme A + H+ + Malonyl Coenzyme A + 5.88914 prot_V9GXI2 -> 3-Oxo-Cis-15-Tetracosaenoyl Coenzyme A + CO2 + CoA | cytoplasm | - | Elovl4 | -
RE3234 | 3-Oxo-Cis-15-Tetracosaenoyl Coenzyme A + H+ + NADPH + 0.912804 prot_standard -> 3(S)-Hydroxy-Cis-15-Tetracosaenoyl Coenzyme A + NADP+ | cytoplasm | - | - | -
RE3234 (reversible) | 3(S)-Hydroxy-Cis-15-Tetracosaenoyl Coenzyme A + NADP+ + 0.912804 prot_standard -> 3-Oxo-Cis-15-Tetracosaenoyl Coenzyme A + H+ + NADPH | cytoplasm | - | - | -
RE3235 | 3(S)-Hydroxy-Cis-15-Tetracosaenoyl Coenzyme A + 0.912804 prot_standard -> Trans,Cis-2,15-Tetracosadienoyl Coenzyme A + H2O | cytoplasm | - | - | -
RE3235 (reversible) | Trans,Cis-2,15-Tetracosadienoyl Coenzyme A + H2O + 0.912804 prot_standard -> 3(S)-Hydroxy-Cis-15-Tetracosaenoyl Coenzyme A | cytoplasm | - | - | -
RE3236 | Trans,Cis-2,15-Tetracosadienoyl Coenzyme A + H+ + NADPH + 0.912804 prot_standard -> NADP+ + Cis-15-Tetracosenoyl Coenzyme A | cytoplasm | - | - | -
Very-Long-Chain 3-Oxoacyl Coenzyme A Synthase | H+ + Malonyl Coenzyme A + Cis-15-Tetracosenoyl Coenzyme A + 0.533462 prot_D3Z136 -> 3-Oxo-Hexacosenoyl Coenzyme A + CO2 + CoA | cytoplasm | - | Elovl5 | -
Very-Long-Chain 3-Oxoacyl Coenzyme A Reductase | 3-Oxo-Hexacosenoyl Coenzyme A + H+ + NADPH + 0.767342 prot_O70503 -> 3(S)-Hydroxy-Hexacosenoyl Coenzyme A + NADP+ | cytoplasm | - | Hsd17b12 | -
Very-Long-Chain (3R)-3-Hydroxyacyl Coenzyme A Dehydratase | 3(S)-Hydroxy-Hexacosenoyl Coenzyme A + 1.27456e-05 prot_Q8K2C9 -> Trans,Cis-2,17-Hexacosadienoyl Coenzyme A + H2O | cytoplasm | - | Hacd3 | -
Very-Long-Chain Enoyl Coenzyme A Reductase | Trans,Cis-2,17-Hexacosadienoyl Coenzyme A + H+ + NADPH + 196.451 prot_Q14C44 -> 17Z-Hexacosenoyl Coenzyme A + NADP+ | cytoplasm | - | Tecr | -
Very-Long-Chain Enoyl Coenzyme A Reductase | Trans,Cis-2,17-Hexacosadienoyl Coenzyme A + H+ + NADPH + 17.0749 prot_F6V7S2 -> 17Z-Hexacosenoyl Coenzyme A + NADP+ | cytoplasm | - | Tecrl | -
Very-Long-Chain (3R)-3-Hydroxyacyl Coenzyme A Dehydratase | 3(S)-Hydroxy-Hexacosenoyl Coenzyme A + 3.35934e-06 prot_Q9CQJ1 -> Trans,Cis-2,17-Hexacosadienoyl Coenzyme A + H2O | cytoplasm | - | Higd2a | -
Very-Long-Chain (3R)-3-Hydroxyacyl Coenzyme A Dehydratase | 3(S)-Hydroxy-Hexacosenoyl Coenzyme A + 5.52187e-06 prot_A2AQ81 -> Trans,Cis-2,17-Hexacosadienoyl Coenzyme A + H2O | cytoplasm | - | Hacd1 | -
Very-Long-Chain (3R)-3-Hydroxyacyl Coenzyme A Dehydratase | 3(S)-Hydroxy-Hexacosenoyl Coenzyme A + 8.04817e-06 prot_A2AKM2 -> Trans,Cis-2,17-Hexacosadienoyl Coenzyme A + H2O | cytoplasm | - | Hacd4 | -
Very-Long-Chain (3R)-3-Hydroxyacyl Coenzyme A Dehydratase | 3(S)-Hydroxy-Hexacosenoyl Coenzyme A + 8.39303e-06 prot_Q9D3B1 -> Trans,Cis-2,17-Hexacosadienoyl Coenzyme A + H2O | cytoplasm | - | Hacd2 | -
Very-Long-Chain 3-Oxoacyl Coenzyme A Synthase | H+ + Malonyl Coenzyme A + Cis-15-Tetracosenoyl Coenzyme A + 0.330225 prot_Q4V9V3 -> 3-Oxo-Hexacosenoyl Coenzyme A + CO2 + CoA | cytoplasm | - | Elovl1 | -
Very-Long-Chain 3-Oxoacyl Coenzyme A Synthase | H+ + Malonyl Coenzyme A + Cis-15-Tetracosenoyl Coenzyme A + 5.88914 prot_V9GXI2 -> 3-Oxo-Hexacosenoyl Coenzyme A + CO2 + CoA | cytoplasm | - | Elovl4 | -
Very-Long-Chain 3-Oxoacyl Coenzyme A Synthase | H+ + Malonyl Coenzyme A + Cis-15-Tetracosenoyl Coenzyme A + 1.28388 prot_A0A498WFQ4 -> 3-Oxo-Hexacosenoyl Coenzyme A + CO2 + CoA | cytoplasm | - | Elovl3 | -
Very-Long-Chain 3-Oxoacyl Coenzyme A Synthase | H+ + Malonyl Coenzyme A + Cis-15-Tetracosenoyl Coenzyme A + 49.8912 prot_Q9D2Y9 -> 3-Oxo-Hexacosenoyl Coenzyme A + CO2 + CoA | cytoplasm | - | Elovl7 | -
Very-Long-Chain 3-Oxoacyl Coenzyme A Synthase | H+ + Malonyl Coenzyme A + Cis-15-Tetracosenoyl Coenzyme A + 126.465 prot_A0A0G2JGX5 -> 3-Oxo-Hexacosenoyl Coenzyme A + CO2 + CoA | cytoplasm | - | Elovl6 | -
Very-Long-Chain 3-Oxoacyl Coenzyme A Synthase | H+ + Malonyl Coenzyme A + Cis-15-Tetracosenoyl Coenzyme A + 1.59537 prot_A0A0R4J1P7 -> 3-Oxo-Hexacosenoyl Coenzyme A + CO2 + CoA | cytoplasm | - | Elovl2 | -
RE3236 (reversible) | NADP+ + Cis-15-Tetracosenoyl Coenzyme A + 0.912804 prot_standard -> Trans,Cis-2,15-Tetracosadienoyl Coenzyme A + H+ + NADPH | cytoplasm | - | - | -
RE3237 | H2O + Cis-15-Tetracosenoyl Coenzyme A + 0.912804 prot_standard -> CoA + H+ + Nervonic Acid | cytoplasm | - | - | -
RE3237 (reversible) | CoA + H+ + Nervonic Acid + 0.912804 prot_standard -> H2O + Cis-15-Tetracosenoyl Coenzyme A | cytoplasm | - | - | -
RE3226 | Docosenoyl Coenzyme A + H+ + Malonyl Coenzyme A + 126.465 prot_A0A0G2JGX5 -> 3-Oxo-Cis-15-Tetracosaenoyl Coenzyme A + CO2 + CoA | cytoplasm | - | Elovl6 | -
RE3226 | Docosenoyl Coenzyme A + H+ + Malonyl Coenzyme A + 0.533462 prot_D3Z136 -> 3-Oxo-Cis-15-Tetracosaenoyl Coenzyme A + CO2 + CoA | cytoplasm | - | Elovl5 | -
RE3226 | Docosenoyl Coenzyme A + H+ + Malonyl Coenzyme A + 1.59537 prot_A0A0R4J1P7 -> 3-Oxo-Cis-15-Tetracosaenoyl Coenzyme A + CO2 + CoA | cytoplasm | - | Elovl2 | -
RE3232 (reversible) | Docosenoyl Coenzyme A + NADP+ + 0.912804 prot_standard -> Trans,Cis-2,13-Docosadienoyl Coenzyme A + H+ + NADPH | cytoplasm | - | - | -
RE3239 | Docosenoyl Coenzyme A + H2O + 0.912804 prot_standard -> CoA + 13-Docosenoate + H+ | cytoplasm | - | - | -
Long-Chain-Fatty-Acid Coenzyme A Ligase | ATP + CoA + 13-Docosenoate + 1.50764 prot_Q9QUJ7 -> Docosenoyl Coenzyme A + AMP + Diphosphate | cytoplasm | - | Acsl4 | -
Long-Chain-Fatty-Acid Coenzyme A Ligase | ATP + CoA + 13-Docosenoate + 386.645 prot_D3YZ56 -> Docosenoyl Coenzyme A + AMP + Diphosphate | cytoplasm | - | Acsbg1 | -
Long-Chain-Fatty-Acid Coenzyme A Ligase | ATP + CoA + 13-Docosenoate + 14.3669 prot_D3Z4I4 -> Docosenoyl Coenzyme A + AMP + Diphosphate | cytoplasm | - | Acsl3 | -
Long-Chain-Fatty-Acid Coenzyme A Ligase | ATP + CoA + 13-Docosenoate + 9.04216 prot_Q2XU92 -> Docosenoyl Coenzyme A + AMP + Diphosphate | cytoplasm | - | Acsbg2 | -
Long-Chain-Fatty-Acid Coenzyme A Ligase | ATP + CoA + 13-Docosenoate + 5.5421 prot_O35488 -> Docosenoyl Coenzyme A + AMP + Diphosphate | cytoplasm | - | Slc27a2 | -
Long-Chain-Fatty-Acid Coenzyme A Ligase | ATP + CoA + 13-Docosenoate + 0.00151309 prot_A0A1B0GRS8 -> Docosenoyl Coenzyme A + AMP + Diphosphate | cytoplasm | - | Acsl1 | -
Long-Chain-Fatty-Acid Coenzyme A Ligase | ATP + CoA + 13-Docosenoate + 9.34967 prot_B1ARG5 -> Docosenoyl Coenzyme A + AMP + Diphosphate | cytoplasm | - | Acsl6 | -
Long-Chain-Fatty-Acid Coenzyme A Ligase | ATP + CoA + 13-Docosenoate + 2457.99 prot_A0A286YCF3 -> Docosenoyl Coenzyme A + AMP + Diphosphate | cytoplasm | - | Acsl5 | -
RE3239 (reversible) | CoA + 13-Docosenoate + H+ + 0.912804 prot_standard -> Docosenoyl Coenzyme A + H2O | cytoplasm | - | - | -
RE3225 | 11Z-Eicosenoyl Coenzyme A + H+ + Malonyl Coenzyme A + 126.465 prot_A0A0G2JGX5 -> 3-Oxo-13Cis-Docosenoyl Coenzyme A + CO2 + CoA | cytoplasm | - | Elovl6 | -
RE3225 | 11Z-Eicosenoyl Coenzyme A + H+ + Malonyl Coenzyme A + 0.533462 prot_D3Z136 -> 3-Oxo-13Cis-Docosenoyl Coenzyme A + CO2 + CoA | cytoplasm | - | Elovl5 | -
RE3225 | 11Z-Eicosenoyl Coenzyme A + H+ + Malonyl Coenzyme A + 1.59537 prot_A0A0R4J1P7 -> 3-Oxo-13Cis-Docosenoyl Coenzyme A + CO2 + CoA | cytoplasm | - | Elovl2 | -
RE3229 (reversible) | 11Z-Eicosenoyl Coenzyme A + NADP+ + 0.912804 prot_standard -> Trans,Cis-2,11-Eicosadienoyl Coenzyme A + H+ + NADPH | cytoplasm | - | - | -
RE3238 | 11Z-Eicosenoyl Coenzyme A + H2O + 0.912804 prot_standard -> 11-Cis-Eicosenoate + CoA + H+ | cytoplasm | - | - | -
Long-Chain-Fatty-Acid Coenzyme A Ligase | 11-Cis-Eicosenoate + ATP + CoA + 1.50764 prot_Q9QUJ7 -> 11Z-Eicosenoyl Coenzyme A + AMP + Diphosphate | cytoplasm | - | Acsl4 | -
Long-Chain-Fatty-Acid Coenzyme A Ligase | 11-Cis-Eicosenoate + ATP + CoA + 386.645 prot_D3YZ56 -> 11Z-Eicosenoyl Coenzyme A + AMP + Diphosphate | cytoplasm | - | Acsbg1 | -
Long-Chain-Fatty-Acid Coenzyme A Ligase | 11-Cis-Eicosenoate + ATP + CoA + 14.3669 prot_D3Z4I4 -> 11Z-Eicosenoyl Coenzyme A + AMP + Diphosphate | cytoplasm | - | Acsl3 | -
Long-Chain-Fatty-Acid Coenzyme A Ligase | 11-Cis-Eicosenoate + ATP + CoA + 9.02083 prot_Q2XU92 -> 11Z-Eicosenoyl Coenzyme A + AMP + Diphosphate | cytoplasm | - | Acsbg2 | -
Long-Chain-Fatty-Acid Coenzyme A Ligase | 11-Cis-Eicosenoate + ATP + CoA + 5.5421 prot_O35488 -> 11Z-Eicosenoyl Coenzyme A + AMP + Diphosphate | cytoplasm | - | Slc27a2 | -
Long-Chain-Fatty-Acid Coenzyme A Ligase | 11-Cis-Eicosenoate + ATP + CoA + 0.00151309 prot_A0A1B0GRS8 -> 11Z-Eicosenoyl Coenzyme A + AMP + Diphosphate | cytoplasm | - | Acsl1 | -
Long-Chain-Fatty-Acid Coenzyme A Ligase | 11-Cis-Eicosenoate + ATP + CoA + 9.34967 prot_B1ARG5 -> 11Z-Eicosenoyl Coenzyme A + AMP + Diphosphate | cytoplasm | - | Acsl6 | -
Long-Chain-Fatty-Acid Coenzyme A Ligase | 11-Cis-Eicosenoate + ATP + CoA + 2457.99 prot_A0A286YCF3 -> 11Z-Eicosenoyl Coenzyme A + AMP + Diphosphate | cytoplasm | - | Acsl5 | -
RE3238 (reversible) | 11-Cis-Eicosenoate + CoA + H+ + 0.912804 prot_standard -> 11Z-Eicosenoyl Coenzyme A + H2O | cytoplasm | - | - | -
RE3224 | H+ + Malonyl Coenzyme A + Octadecenoyl Coenzyme A (N-C18:1 Coenzyme A) + 126.465 prot_A0A0G2JGX5 -> 3-Oxo-11-Cis-Eicosenoyl Coenzyme A + CO2 + CoA | cytoplasm | - | Elovl6 | -
RE3224 | H+ + Malonyl Coenzyme A + Octadecenoyl Coenzyme A (N-C18:1 Coenzyme A) + 0.533462 prot_D3Z136 -> 3-Oxo-11-Cis-Eicosenoyl Coenzyme A + CO2 + CoA | cytoplasm | - | Elovl5 | -
RE3224 | H+ + Malonyl Coenzyme A + Octadecenoyl Coenzyme A (N-C18:1 Coenzyme A) + 1.59537 prot_A0A0R4J1P7 -> 3-Oxo-11-Cis-Eicosenoyl Coenzyme A + CO2 + CoA | cytoplasm | - | Elovl2 | -
RE3244 (reversible) | NADP+ + Octadecenoyl Coenzyme A (N-C18:1 Coenzyme A) + 0.912804 prot_standard -> Trans,Cis-2,9-Octadecadienoyl Coenzyme A + H+ + NADPH | cytoplasm | - | - | -
RE3241 | H+ + Palmitoleyl Coenzyme A + Malonyl Coenzyme A + 46.5924 prot_A0A0G2JGX5 -> 3-Oxo-Cis-9-Octadecenoyl Coenzyme A + CO2 + CoA | cytoplasm | - | Elovl6 | -
RE3241 | H+ + Palmitoleyl Coenzyme A + Malonyl Coenzyme A + 0.186937 prot_D3Z136 -> 3-Oxo-Cis-9-Octadecenoyl Coenzyme A + CO2 + CoA | cytoplasm | - | Elovl5 | -
RE3241 | H+ + Palmitoleyl Coenzyme A + Malonyl Coenzyme A + 0.663146 prot_A0A0R4J1P7 -> 3-Oxo-Cis-9-Octadecenoyl Coenzyme A + CO2 + CoA | cytoplasm | - | Elovl2 | -
Palmitoyl CoA desaturase  n C160CoA   n C161CoA | H+ + NADPH + Oxygen + Palmitoyl Coenzyme A (N-C16:0 Coenzyme A) + 10428.4 prot_P13516 -> 2 H2O + Palmitoleyl Coenzyme A + NADP+ | cytoplasm | 1.14.19.1 | Scd1 | -
Palmitoyl CoA desaturase  n C160CoA   n C161CoA | H+ + NADPH + Oxygen + Palmitoyl Coenzyme A (N-C16:0 Coenzyme A) -> 2 H2O + Palmitoleyl Coenzyme A + NADP+ | cytoplasm | 1.14.19.1 | Gm8091 | -
Fatty acyl CoA synthase  n C180CoA | 3 H+ + Malonyl Coenzyme A + 2 NADPH + Palmitoyl Coenzyme A (N-C16:0 Coenzyme A) + 0.137239 prot_A0A0U1RNJ1 -> CO2 + CoA + H2O + 2 NADP+ + Stearoyl Coenzyme A (N-C18:0 Coenzyme A) | cytoplasm | 2.3.1.86 | Fasn | -
Stearoyl Coenzyme A Desaturase (N-C18:0CoA -> N-C18:1CoA) | H+ + NADH + Oxygen + 10428.4 prot_P13516 + Stearoyl Coenzyme A (N-C18:0 Coenzyme A) -> 2 H2O + NAD+ + 11-Octadecenoyl Coenzyme A | cytoplasm | - | Scd1 | -
Fatty Acyl Coenzyme A Desaturase (N-C18:1CoA -> N-C18:2CoA) | H+ + NADH + Oxygen + 11-Octadecenoyl Coenzyme A + 377.305 prot_F2WWK5 -> 2 H2O + (6Z,9Z)-Octadecadienoyl Coenzyme A + NAD+ | cytoplasm | - | Fads2 | -
Stearoyl-CoA desaturase (n-C18:0CoA -> n-C18:1CoA) | H+ + NADH + Oxygen + 10428.4 prot_P13516 + Stearoyl Coenzyme A (N-C18:0 Coenzyme A) -> 2 H2O + NAD+ + Octadecenoyl Coenzyme A (N-C18:1 Coenzyme A) | cytoplasm | - | Scd1 | -
Stearoyl-CoA desaturase (n-C18:0CoA -> n-C18:1CoA) | H+ + NADH + Oxygen + 10428.4 prot_P13516 + Stearoyl Coenzyme A (N-C18:0 Coenzyme A) -> 2 H2O + NAD+ + (2E)-Octadecenoyl Coenzyme A | cytoplasm | - | Scd1 | -
Fatty acyl-CoA desaturase (n-C18:1CoA -> n-C18:2CoA) | H+ + NADH + Oxygen + (2E)-Octadecenoyl Coenzyme A + 377.305 prot_F2WWK5 -> 2 H2O + (6Z,9Z)-Octadecadienoyl Coenzyme A + NAD+ | cytoplasm | - | Fads2 | -
Trans-2-enoyl-CoA reductase (18:0) (NADPH) | H+ + NADPH + (2E)-Octadecenoyl Coenzyme A + 0.912804 prot_standard -> NADP+ + Stearoyl Coenzyme A (N-C18:0 Coenzyme A) | cytoplasm | 1.3.1.38, 1.3.1.93 | - | -
Stearoyl CoA desaturase  n C180CoA   n C181CoA | H+ + NADPH + Oxygen + 10428.4 prot_P13516 + Stearoyl Coenzyme A (N-C18:0 Coenzyme A) -> 2 H2O + NADP+ + Octadecenoyl Coenzyme A (N-C18:1 Coenzyme A) | cytoplasm | 1.14.19.1 | Scd1 | -
Stearoyl CoA desaturase  n C180CoA   n C181CoA | H+ + NADPH + Oxygen + Stearoyl Coenzyme A (N-C18:0 Coenzyme A) -> 2 H2O + NADP+ + Octadecenoyl Coenzyme A (N-C18:1 Coenzyme A) | cytoplasm | 1.14.19.1 | Gm8091 | -
Stearoyl CoA desaturase  n C180CoA   n C181CoA | H+ + NADPH + Oxygen + 67.0795 prot_Q80UG1 + Stearoyl Coenzyme A (N-C18:0 Coenzyme A) -> 2 H2O + NADP+ + Octadecenoyl Coenzyme A (N-C18:1 Coenzyme A) | cytoplasm | 1.14.19.1 | Fads6 | -
Trans-2-enoyl-CoA reductase (18:0) (NADPH) (reversible) | NADP+ + 0.912804 prot_standard + Stearoyl Coenzyme A (N-C18:0 Coenzyme A) -> H+ + NADPH + (2E)-Octadecenoyl Coenzyme A | cytoplasm | 1.3.1.38, 1.3.1.93 | - | -
Fatty-acid-CoA thioesterase (octadecanoate) | H2O + 0.145987 prot_B2RTE4 + Stearoyl Coenzyme A (N-C18:0 Coenzyme A) -> CoA + H+ + Octadecanoate (N-C18:0) | cytoplasm | 3.1.2.2 | Acot6 | -
Fatty-acid-CoA thioesterase (octadecanoate) (reversible) | CoA + H+ + Octadecanoate (N-C18:0) + 2.2335 prot_B2RTE4 -> H2O + Stearoyl Coenzyme A (N-C18:0 Coenzyme A) | cytoplasm | 3.1.2.2 | Acot6 | -
Fatty-acid-CoA thioesterase (octadecanoate) | H2O + 0.0973861 prot_A0A1Y7VMZ4 + Stearoyl Coenzyme A (N-C18:0 Coenzyme A) -> CoA + H+ + Octadecanoate (N-C18:0) | cytoplasm | 3.1.2.2 | Acot3 | -
Fatty-acid-CoA thioesterase (octadecanoate) (reversible) | CoA + H+ + Octadecanoate (N-C18:0) + 0.565396 prot_A0A1Y7VMZ4 -> H2O + Stearoyl Coenzyme A (N-C18:0 Coenzyme A) | cytoplasm | 3.1.2.2 | Acot3 | -
Fatty-acid-CoA thioesterase (octadecanoate) | H2O + 0.145091 prot_Q91X34 + Stearoyl Coenzyme A (N-C18:0 Coenzyme A) -> CoA + H+ + Octadecanoate (N-C18:0) | cytoplasm | 3.1.2.2 | Baat | -
Fatty-acid-CoA thioesterase (octadecanoate) (reversible) | CoA + H+ + Octadecanoate (N-C18:0) + 0.145091 prot_Q91X34 -> H2O + Stearoyl Coenzyme A (N-C18:0 Coenzyme A) | cytoplasm | 3.1.2.2 | Baat | -
Stearoyl Coenzyme A 9-Desaturase | H+ + NADPH + Oxygen + 10428.4 prot_P13516 + Stearoyl Coenzyme A (N-C18:0 Coenzyme A) -> 13Z-Octadecenoyl Coenzyme A + 2 H2O + NADP+ | cytoplasm | - | Scd1 | -
Stearoyl Coenzyme A 9-Desaturase | H+ + NADPH + Oxygen + Stearoyl Coenzyme A (N-C18:0 Coenzyme A) -> 13Z-Octadecenoyl Coenzyme A + 2 H2O + NADP+ | cytoplasm | - | Gm8091 | -
Stearoyl Coenzyme A 9-Desaturase | H+ + NADPH + Oxygen + 10428.4 prot_P13516 + Stearoyl Coenzyme A (N-C18:0 Coenzyme A) -> 2 H2O + NADP+ + 11Z-Octadecenoyl Coenzyme A | cytoplasm | - | Scd1 | -
Stearoyl Coenzyme A 9-Desaturase | H+ + NADPH + Oxygen + Stearoyl Coenzyme A (N-C18:0 Coenzyme A) -> 2 H2O + NADP+ + 11Z-Octadecenoyl Coenzyme A | cytoplasm | - | Gm8091 | -
Stearoyl Coenzyme A 9-Desaturase | H+ + NADPH + Oxygen + 10428.4 prot_P13516 + Stearoyl Coenzyme A (N-C18:0 Coenzyme A) -> 9E-Octadecenoic Acid + 2 H2O + NADP+ | cytoplasm | - | Scd1 | -
Stearoyl Coenzyme A 9-Desaturase | H+ + NADPH + Oxygen + Stearoyl Coenzyme A (N-C18:0 Coenzyme A) -> 9E-Octadecenoic Acid + 2 H2O + NADP+ | cytoplasm | - | Gm8091 | -
Stearoyl Coenzyme A 9-Desaturase | H+ + NADPH + Oxygen + 10428.4 prot_P13516 + Stearoyl Coenzyme A (N-C18:0 Coenzyme A) -> 7Z-Octadecenoyl Coenzyme A + 2 H2O + NADP+ | cytoplasm | - | Scd1 | -

Subsystem: Fatty acid synthesis